2-Acyl-sn-glycero-3-phosphoglycerol (N-C18:0) metabolism (SMP0700135)

Organism: Grimontia hollisae
Category: Metabolite Pathway / Metabolic
Propagated by homology from SMP0653541

Description
The metabolism of 1-Acyl-sn-glycero-3-phosphoethanolamine compounds represents a tightly coordinated sequence of biosynthetic and degradative processes that connect lipid metabolism with central carbon pathways such as glycolysis. The pathway typically begins with the formation of glycerol 3-phosphate, generated through the NADPH-dependent reduction of dihydroxyacetone phosphate (DHAP) by glycerol-3-phosphate dehydrogenase, linking the lipid pathway to glycolytic intermediates. This glycerol 3-phosphate then serves as a foundational scaffold for phospholipid biosynthesis. In the first acylation step, glycerol-3-phosphate acyltransferase transfers an acyl group from a corresponding acyl-CoA (such as lauroyl-, myristoyl-, or palmitoyl-CoA) to the sn-1 position, producing a lysophosphatidic acid (LysoPA) species. A second acyl chain, typically unsaturated, is added at the sn-2 position by 1-acylglycerol-3-phosphate O-acyltransferase, forming a fully acylated phosphatidic acid (PA). This PA is then activated by CDP-diglyceride synthetase using cytidine triphosphate (CTP) to yield CDP-diacylglycerol (CDP-DG), a key intermediate in the biosynthesis of phospholipids. Through the action of phosphatidylserine synthase, L-serine is incorporated to form phosphatidylserine (PS), which is subsequently decarboxylated by phosphatidylserine decarboxylase to produce phosphatidylethanolamine (PE). This PE can then undergo N-acylation of its ethanolamine headgroup, catalyzed by phospholipase A1, which transfers an additional acyl group (often saturated) from an acyl-CoA to form 1-Acyl-sn-glycero-3-phosphoethanolamine (N-acyl-PE). At this point, the N-acyl-PE molecule may function as a membrane-associated signaling or structural lipid. However, it can also be routed back into central metabolism. Glycerophosphoryl diester phosphodiesterase hydrolyzes the compound to yield 1-acyl-sn-glycerol 3-phosphate, ethanolamine, and a proton. The liberated ethanolamine is further catabolized by ethanolamine ammonia-lyase, which converts it into acetaldehyde and ammonia. Acetaldehyde is then oxidized by acetaldehyde dehydrogenase in the presence of NAD⁺ and Coenzyme A to form acetyl-CoA, a core metabolic intermediate that feeds directly into the TCA cycle or glycolysis via the acetyl-CoA.